One subsystem of Path2Models BMID000000142709, a genome-scale metabolic model of Methylophaga sp. (strain JAM7): 3 reactions and 1 gene.
The model assigns no subsystems; reactions are grouped by the KEGG pathway of their KEGG reaction, so a group may be only a fragment of its pathway. Arrows are two-way because the pipeline did not curate directions.

reaction | equation | compartment | EC | gene rule | PMID
Geranylgeranyl-diphosphate:geranylgeranyl-diphosphate geranylgeranyltransferase | 2 Geranylgeranyl diphosphate ⇌ diphosphate(3-) + (1R,2R,3R)-prephytoene diphosphate | intracellular | 2.5.1.32, 2.5.1.99 | Q7C_2167 | -
prephytoene diphosphate:geranylgeranyl-diphosphate geranylgeranyltransferase | diphosphate(3-) + 15-cis-phytoene ⇌ (1R,2R,3R)-prephytoene diphosphate | intracellular | 2.5.1.32 | Q7C_2167 | -
prephytoene diphosphate:geranylgeranyl-diphosphate geranylgeranyltransferase | diphosphate(3-) + all-trans-phytoene ⇌ (1R,2R,3R)-prephytoene diphosphate | intracellular | 2.5.1.32, 2.5.1.99 | Q7C_2167 | -

Subsystem: Carotenoid biosynthesis